A KEGG organism pathway
Organism: Fusobacterium animalis 4_8 (Prokaryotes > Bacteria > Fusobacteriota > Fusobacterium)
Genes are placed on KEGG's reference pathway by orthology. The organism may not use every step.
Only part of this genome's gene assignments is listed here.

[Reactions]
But-2-enoyl-[acyl-carrier protein] <=> Butyryl-[acp]. Butyryl-[acp] + NAD+ <=> But-2-enoyl-[acyl-carrier protein] + NADH + H+ (R04429, EC 1.3.1.9). Catalysed by enoyl-[acyl-carrier protein] reductase II: HMPREF0409_01283.
trans-Hex-2-enoyl-[acp] <=> Hexanoyl-[acp]. Hexanoyl-[acp] + NAD+ <=> trans-Hex-2-enoyl-[acp] + NADH + H+ (R04955, EC 1.3.1.9). Catalysed by enoyl-[acyl-carrier protein] reductase II: HMPREF0409_01283.
trans-Oct-2-enoyl-[acp] <=> Octanoyl-[acp]. Octanoyl-[acp] + NAD+ <=> trans-Oct-2-enoyl-[acp] + NADH + H+ (R04958, EC 1.3.1.9). Catalysed by enoyl-[acyl-carrier protein] reductase II: HMPREF0409_01283.
trans-Dec-2-enoyl-[acp] <=> Decanoyl-[acp]. Decanoyl-[acp] + NAD+ <=> trans-Dec-2-enoyl-[acp] + NADH + H+ (R04961, EC 1.3.1.9). Catalysed by enoyl-[acyl-carrier protein] reductase II: HMPREF0409_01283.
trans-Dodec-2-enoyl-[acp] <=> Dodecanoyl-[acyl-carrier protein]. Dodecanoyl-[acyl-carrier protein] + NAD+ <=> trans-Dodec-2-enoyl-[acp] + NADH + H+ (R04724, EC 1.3.1.9). Catalysed by enoyl-[acyl-carrier protein] reductase II: HMPREF0409_01283.
trans-Tetradec-2-enoyl-[acp] <=> Tetradecanoyl-[acp]. Tetradecanoyl-[acp] + NAD+ <=> trans-Tetradec-2-enoyl-[acp] + NADH + H+ (R04966, EC 1.3.1.9). Catalysed by enoyl-[acyl-carrier protein] reductase II: HMPREF0409_01283.
trans-Hexadec-2-enoyl-[acp] <=> Hexadecanoyl-[acp]. Hexadecanoyl-[acp] + NAD+ <=> trans-Hexadec-2-enoyl-[acp] + NADH + H+ (R04969, EC 1.3.1.9). Catalysed by enoyl-[acyl-carrier protein] reductase II: HMPREF0409_01283.
Acetyl-CoA <=> Malonyl-CoA. ATP + Acetyl-CoA + HCO3- <=> ADP + Orthophosphate + Malonyl-CoA (R00742, EC 6.4.1.2). Catalysed by acetyl-CoA carboxylase carboxyl transferase subunit alpha: HMPREF0409_01573; acetyl-CoA carboxylase carboxyl transferase subunit beta: HMPREF0409_01574.
trans-2,3-Dehydroacyl-[acyl-carrier protein] <=> Acyl-[acyl-carrier protein]. Acyl-[acyl-carrier protein] + NAD+ <=> trans-2,3-Dehydroacyl-[acyl-carrier protein] + NADH + H+ (R01403, EC 1.3.1.9). Catalysed by enoyl-[acyl-carrier protein] reductase II: HMPREF0409_01283.
(2E)-Octadecenoyl-[acp] <=> Octadecanoyl-[acyl-carrier protein]. (2E)-Octadecenoyl-[acp] + NADH + H+ <=> Octadecanoyl-[acyl-carrier protein] + NAD+ (R07765, EC 1.3.1.9). Catalysed by enoyl-[acyl-carrier protein] reductase II: HMPREF0409_01283.

This pathway is Fatty acid biosynthesis - Fusobacterium animalis 4_8.
KEGG pathway fus00061
Class: Metabolism > Lipid metabolism

[Modules complete in this genome]
Fatty acid biosynthesis, elongation (M00083)
